Gut microbiome atlas model msp_0060: Starch and sucrose metabolism
Organism: Lachnospiraceae bacterium CIM:MAG 844 / Firmicutes bacterium CAG:95 (metagenomic species pangenome msp_0060)
24 reactions.
The model file names no subsystems; reactions are grouped by the subsystem or pathway that their identifiers have in BiGG, VMH, KEGG or MetaCyc, so a group may be only a fragment of its pathway.

1. beta-D-Glucoside glucohydrolase, EC 3.2.1.21
   H2O + CELB -> 2 beta-D-Glucose  (cytosol)

2. 1,4-beta-D-Glucan glucohydrolase, EC 3.2.1.74, 3.2.1.21
   H2O + CELB -> 2 D-Glucose  (cytosol)

3. Cellobiose:orthophosphate alpha-D-glucosyltransferase, EC 2.4.1.20
   Phosphate + H+ + CELB <-> D-Glucose + Glucose-1-phosphate  (cytosol)

4. Amylomaltase (maltotriose), EC 2.4.1.25
   Maltose + Amylotriose <-> D-Glucose + Maltotetraose  (cytosol)

5. Amylomaltase (maltotetraose), EC 2.4.1.25
   Maltose + Maltotetraose <-> D-Glucose + Maltopentaose  (cytosol)

6. Amylomaltase (maltopentaose), EC 2.4.1.25
   Maltose + Maltopentaose <-> D-Glucose + Maltohexaose  (cytosol)

7. ADP-glucose: D-glucose 1-alpha-D-glucosyltransferase, EC 2.4.1.245
   D-Glucose + ADPglucose -> ADP + TRHL  (cytosol)

8. Maltose alpha-D-glucosylmutase, EC 5.4.99.16
   Maltose <-> TRHL  (cytosol)

9. rxn11965, EC 2.7.1.69
   H+ + TRHL + Protein N-pros-phosphohistidine -> Trehalose 6-phosphate + Protein histidine  (cytosol)

10. ATP:alpha-D-glucose-1-phosphate adenyltransferase, EC 2.7.7.27
   ATP + Glucose-1-phosphate <-> PPi + ADPglucose  (cytosol)

11. ADPglucose sugarphosphohydrolase, EC 3.6.1.21
   H2O + ADPglucose -> AMP + Glucose-1-phosphate  (cytosol)

12. CTP:D-glucose-1-phosphate cytidylyltransferase, EC 2.7.7.33
   CTP + Glucose-1-phosphate <-> PPi + CDP-glucose  (cytosol)

13. 1,4-alpha-D-Glucan:orthophosphate alpha-D-glucosyltransferase, EC 2.4.1.1
   Phosphate + H+ + Starch <-> Glucose-1-phosphate + Amylose  (cytosol)

14. GDPglucose sugarphosphohydrolase, EC 3.6.1.21
   H2O + GDP-glucose -> Glucose-1-phosphate + GMP  (cytosol)

15. UDP-D-glucuronate carboxy-lyase, EC 4.1.1.35
   H+ + UDPglucuronate <-> CO2 + UDP-xylose  (cytosol)

16. UDPglucuronate 4-epimerase, EC 5.1.3.6
   UDPglucuronate <-> UDPgalacturonate  (cytosol)

17. beta-D-Glucose 1-phosphate 1,6-phosphomutase, EC 5.4.2.6
   beta-D-Glucose 1-phosphate <-> beta-D-Glucose 6-phosphate  (cytosol)

18. Protein-N(pai)-phosphohistidine:sugar N(pai)-phosphotransferase, EC 2.7.1.69
   H+ + Sucrose + Protein N-pros-phosphohistidine -> 6-Phosphosucrose + Protein histidine  (cytosol)

19. Sucrose 6-phosphate fructohydrolase, EC 3.2.1.26
   H2O + 6-Phosphosucrose -> D-glucose-6-phosphate + D-Fructose  (cytosol)

20. Cyclomaltodextrin dextrin-hydrolase (decyclizing), EC 3.2.1.54
   H2O + Cyclomaltodextrin -> Maltodextrin  (cytosol)

21. D-Glucoside glucohydrolase, EC 3.2.1.21
   H2O + D-Glucoside -> D-Glucose + ROH  (cytosol)

22. 1,4-alpha-D-Glucan maltohydrolase, EC 3.2.1.2
   Starch -> 4 D-Glucose + Maltose  (cytosol)

23. alpha-D-Glucoside glucohydrolase, EC 3.2.1.20
   H2O + Maltose -> 2 D-Glucose  (cytosol)

24. Protein-N(pai)-phosphohistidine:sugar N(pai)-phosphotransferase, EC 2.7.1.69
   H+ + Maltose + Protein N-pros-phosphohistidine -> maltose-6-phosphate + Protein histidine  (cytosol)